A KEGG organism pathway
Organism: Treponema socranskii subsp. buccale (Prokaryotes > Bacteria > Spirochaetota > Treponema)
Derived from the reference map by orthology, which does not show that the pathway is active here.

[Reactions]
Nitrogen => Ammonia. 16 ATP + Nitrogen + 8 Reduced ferredoxin + 8 H+ + 16 H2O <=> 16 Orthophosphate + 16 ADP + 8 Oxidized ferredoxin + 2 Ammonia + Hydrogen (R05185, EC 1.18.6.1). Catalysed by nitrogenase iron protein NifH: HRI97_06915.

This pathway is Nitrogen cycle - Treponema socranskii subsp. buccale.
KEGG pathway tsk01310
Class: Pathway map
